One subsystem of AGORA2 Salmonella enterica subsp enterica serovar Typhimurium str SL1344, a genome-scale metabolic model of Salmonella enterica subsp enterica serovar Typhimurium str SL1344, version 2.01: 86 reactions and 71 genes.

reaction | equation | compartment | EC | gene rule | PMID
2,3-Cyclic UMP 3-nucleotidohydrolase | 2,3-cyclic UMP(1-) + Water => 3-UMP(2-) + proton | cytosol | 3.1.4.16 | SL1344_RS22600 | -
2,3-Cyclic CMP 3-nucleotidohydrolase | 2,3-Cyclic CMP + Water => 3-cmp + proton | cytosol | 3.1.4.16 | SL1344_RS22600 | -
2,3-Cyclic AMP 3-nucleotidohydrolase | 2,3-Cyclic AMP + Water => 3-AMP(2-) + proton | cytosol | 3.1.4.16 | SL1344_RS22600 | -
2,3-Cyclic GMP 3-nucleotidohydrolase | 2,3-Cyclic GMP + Water => 3-GMP + proton | cytosol | 3.1.4.16 | SL1344_RS22600 | -
Adenylate Kinase | AMP + ATP <=> 2 ADP | cytosol | 2.7.4.3 | 216597.6.537_17.peg | -
Adentylate Kinase (GTP) | AMP + GTP <=> ADP + GDP | cytosol | 2.7.4.10, 2.7.4.4 | 216597.6.537_17.peg | -
Adenylate Cyclase | ATP => 3,5-cyclic AMP(1-) + Diphosphate | cytosol | 4.6.1.1 | (SL1344_RS20260 or WP_000281718.1 or SL1344_RS16555) or (SL1344_RS16555 or SL1344_RS20260 or WP_000281718.1) | -
3, 5-Cyclic-Nucleotide Phosphodiesterase | 3,5-cyclic AMP(1-) + Water => AMP + proton | cytosol | 3.1.4.17, 3.1.4.53 | SL1344_RS16460 or SL1344_RS24250 | -
ADPribose Diphosphatase | ADPribose + Water => AMP + 2 proton + alpha-D-Ribose 5-phosphate | cytosol | 3.6.1.13 | SL1344_RS16470 | -
AMP nucleosidase | AMP + Water => Adenine + alpha-D-Ribose 5-phosphate | cytosol | 3.2.2.4 | SL1344_RS10330 or WP_000428191.1 | -
Purine-Nucleoside Phosphorylase (Adenosine) | Adenosine + hydrogenphosphate <=> Adenine + alpha-D-Ribose 1-phosphate | cytosol | 2.4.2.1 | SL1344_RS23445 or SL1344_RS12435 or (WP_001119759.1 or WP_000224870.1) | -
Purine-Nucleoside Phosphorylase (Xanthosine) | hydrogenphosphate + xanthosine <=> alpha-D-Ribose 1-phosphate + Xanthine | cytosol | 2.4.2.-, 2.4.2.1 | SL1344_RS23445 or SL1344_RS12435 or (WP_000224870.1 or WP_001119759.1) | -
Ap4A hydrolase | P(1),P(4)-bis(5-adenosyl) tetraphosphate(4-) + Water => 2 ADP + 2 proton | cytosol | 3.6.1.41 | SL1344_RS00450 | -
3, 5-Bisphosphate Nucleotidase | Water + adenosine 3,5-bismonophosphate(4-) => AMP + hydrogenphosphate | cytosol | 3.1.3.7, 3.1.3.97 | SL1344_RS22605 or WP_001241924.1 | -
3,5-Cyclic-nucleotide 5-nucleotidohydrolase | 3,5-Cyclic nucleotide + Water <=> Nucleoside 5-phosphate | cytosol | - | SL1344_RS16460 or SL1344_RS24250 | -
ATPcytidine 5-Phosphotransferase | ATP + Cytidine => ADP + CMP + proton | cytosol | 2.7.1.213, 2.7.1.48 | SL1344_RS10910 or WP_000132082.1 or (WP_000806780.1 or SL1344_RS15400) | -
cytidine kinase (GTP) | Cytidine + GTP => CMP + GDP + proton | cytosol | 2.7.1.213, 2.7.1.48 | SL1344_RS10910 or WP_000132082.1 or (WP_000806780.1 or SL1344_RS15400) | -
Cytidylate Kinase (CMP) | ATP + CMP <=> ADP + CDP | cytosol | 2.7.4.14, 2.7.4.25 | WP_000125006.1 or SL1344_RS04765 | -
adenylate kinase (CTP) | AMP + CTP <=> ADP + CDP | cytosol | - | 216597.6.537_17.peg | -
Nucleoside-Diphosphate Kinase (ATP:CDP) | ATP + CDP <=> ADP + CTP | cytosol | 2.7.4.6 | SL1344_RS12950 or WP_000963846.1 | -
dCTP deaminase | CTP + Water + proton => Ammonium + UTP | cytosol | 3.5.4.13 | WP_001234783.1 or SL1344_RS10905 | -
CTP Synthase (NH3) | ATP + Ammonium + UTP => ADP + CTP + 2 proton + hydrogenphosphate | cytosol | 6.3.4.2 | SL1344_RS15275 or (SL1344_RS16990 or WP_000207654.1) | -
ribonucleoside-triphosphate reductase (CTP) | CTP + Reduced thioredoxin => dCTP + Water + Oxidized thioredoxin | cytosol | 1.17.4.2 | SL1344_RS22840 | -
adenylate kinase (dCTP) | AMP + dCTP <=> ADP + dCDP | cytosol | - | 216597.6.537_17.peg | -
Cytidylate Kinase (dCMP) | ATP + dCMP <=> ADP + dCDP | cytosol | 2.7.4.13, 2.7.4.14, 2.7.4.25 | WP_000125006.1 or SL1344_RS04765 | -
Nucleoside-Diphosphate Kinase (ATP:dCDP) | ATP + dCDP <=> ADP + dCTP | cytosol | 2.7.4.6 | SL1344_RS12950 or WP_000963846.1 | -
dCTP deaminase | dCTP + Water + proton => dUTP + Ammonium | cytosol | 3.5.4.13 | WP_001234783.1 or SL1344_RS10905 | -
adenylate kinase (dUTP) | AMP + dUTP <=> ADP + dUDP | cytosol | - | 216597.6.537_17.peg | -
Nucleoside-Diphosphate Kinase (ATP:dUDP) | ATP + dUDP <=> ADP + dUTP | cytosol | 2.7.4.6 | SL1344_RS12950 or WP_000963846.1 | -
ATP:dUMP Phosphotransferase | ATP + dUMP <=> ADP + dUDP | cytosol | 3.2.1.18 | SL1344_RS19265 or WP_000046969.1 | -
UTPcytidine 5-phosphotransferase | Cytidine + UTP => CMP + proton + UDP | cytosol | 2.7.1.48 | SL1344_RS10910 or WP_000132082.1 or (SL1344_RS15400 or WP_000806780.1) | -
Nucleoside-Diphosphate Kinase (ATP:UDP) | ATP + UDP <=> ADP + UTP | cytosol | 2.7.4.6 | 216597.6.2764_16.peg | -
ribonucleoside-triphosphate reductase (UTP) | Reduced thioredoxin + UTP => dUTP + Water + Oxidized thioredoxin | cytosol | 1.17.4.2 | SL1344_RS22840 | -
Uridine triphosphate:AMP phosphotransferase | AMP + UTP <=> ADP + UDP | cytosol | 2.7.4.10 | 216597.6.537_17.peg | -
Ribonucleoside-Diphosphate Reductase (CDP) | CDP + Reduced thioredoxin => dCDP + Water + Oxidized thioredoxin | cytosol | 1.17.4.1 | SL1344_RS11695 or (SL1344_RS14535 and SL1344_RS14545 and SL1344_RS14540) or SL1344_RS11690 | -
Deoxyguanylate Kinase (dGMP:ATP) | ATP + dGMP <=> ADP + dGDP | cytosol | 2.7.4.12, 2.7.4.13, 2.7.4.8 | (WP_000046969.1 or SL1344_RS19265) or (WP_000046969.1 or SL1344_RS19265) | -
adenylate kinase (dGTP) | AMP + dGTP <=> ADP + dGDP | cytosol | - | 216597.6.537_17.peg | -
Nucleoside-Diphosphate Kinase (ATP:dGDP) | ATP + dGDP <=> ADP + dGTP | cytosol | 2.7.4.6 | SL1344_RS12950 or WP_000963846.1 | -
Nucleoside triphosphate tripolyhydrolase | dGTP + Water => Deoxyguanosine + triphosphate(5-) | cytosol | 3.1.5.1 | WP_000146443.1 | -
adenylate kinase (Inorganic triphosphate) | AMP + triphosphate(5-) <=> ADP + Diphosphate | cytosol | 2.7.4.3 | SL1344_RS25005 or SL1344_RS02485 or WP_001220237.1 | -
Deoxyuridine Kinase (ATP:Deoxyuridine) | ATP + Deoxyuridine => ADP + dUMP + proton | cytosol | 2.7.1.145, 2.7.1.21 | (WP_000068097.1 or SL1344_RS08740) or WP_001173663.1 | -
Thymidylate Synthase | dUMP + 5,10-Methylenetetrahydrofolate => 7,8-Dihydrofolate + dTMP | cytosol | 2.1.1.45 | 216597.6.3320_20.peg | -
DTMP Kinase | ATP + dTMP => ADP + dTDP | cytosol | 2.7.4.12, 2.7.4.13, 2.7.4.9 | SL1344_RS05920 or WP_000535399.1 | -
adenylate kinase (dTTP) | AMP + dTTP <=> ADP + dTDP | cytosol | - | 216597.6.537_17.peg | -
Nucleoside-Diphosphate Kinase (ATP:dTDP) | ATP + dTDP <=> ADP + dTTP | cytosol | 2.7.4.6 | SL1344_RS12950 or WP_000963846.1 | -
Deoxyuridine Phosphorylase | Deoxyuridine + hydrogenphosphate <=> 2-Deoxy-D-ribose 1-phosphate + uracil | cytosol | 2.4.2.1, 2.4.2.2, 2.4.2.3, 2.4.2.4 | SL1344_RS23445 or (WP_000224870.1 or WP_001119759.1) | -
guanosine-5-triphosphate,3-diphosphate diphosphatase | Guanosine 3-diphosphate 5-triphosphate + Water => proton + hydrogenphosphate + Guanosine 3,5-bis(diphosphate) | cytosol | 3.6.1.40 | WP_001089447.1 or SL1344_RS20135 | -
guanosine-3,5-bis(diphosphate) 3-diphosphatase | Water + Guanosine 3,5-bis(diphosphate) => GDP + Diphosphate | cytosol | 3.1.7.2 | SL1344_RS19275 or SL1344_RS15295 | -
GTP:GTP guanylyltransferase | 2 GTP + proton <=> Bis(5-guanosyl) tetraphosphate/GppppG + Diphosphate | cytosol | - | WP_000353754.1 | -
Inosine hydrolase | Water + Inosine => Hypoxanthine + D-ribose | cytosol | 3.2.2.8 | SL1344_RS00260 | -
Nucleoside-Diphosphate Kinase (ATP:GDP) | ATP + GDP <=> ADP + GTP | cytosol | 2.7.4.6 | SL1344_RS12950 or WP_000963846.1 | -
Nucleoside-Diphosphate Kinase (ATP:DIDP) | ATP + dIDP <=> ADP + dITP(4-) | cytosol | 2.7.4.6 | WP_000963846.1 | -
ATP:nucleoside-phosphate phosphotransferase | ATP + Nucleoside phosphate <=> ADP + Nucleoside diphosphate | cytosol | - | SL1344_RS19265 or WP_000046969.1 | -
5-Nucleotidase (dAMP) | dAMP(2-) + Water => 2-deoxyadenosine + hydrogenphosphate | cytosol | 3.1.3.5, 3.1.3.89 | SL1344_RS02515 or SL1344_RS00170 or SL1344_RS21090 | -
Deoxyadenosine Deaminase | 2-deoxyadenosine + Water + proton => Deoxyinosine + Ammonium | cytosol | 3.5.4.4 | WP_000565569.1 or SL1344_RS07275 | -
5-Nucleotidase (AMP) | AMP + Water => Adenosine + hydrogenphosphate | cytosol | 3.1.3.5 | SL1344_RS00170 or SL1344_RS21090 or SL1344_RS02515 | -
Adenosine Kinase | Adenosine + ATP => ADP + AMP + proton | cytosol | 2.7.1.20, 2.7.1.74 | SL1344_RS00715 or WP_001270913.1 | -
5-Nucleotidase (dGMP) | dGMP + Water => Deoxyguanosine + hydrogenphosphate | cytosol | 3.1.3.5, 3.1.3.89 | SL1344_RS02515 or SL1344_RS21090 or SL1344_RS00170 | -
3, 5-Cyclic-Nucleotide Phosphodiesterase | 3,5-cyclic GMP(1-) + Water => GMP + proton | cytosol | 3.1.4.17, 3.1.4.35 | SL1344_RS24250 or SL1344_RS16460 | -
Guanylate Kinase (GMP:ATP) | ATP + GMP <=> ADP + GDP | cytosol | 2.7.4.8 | (SL1344_RS19265 or WP_000046969.1) or (WP_000046969.1 or SL1344_RS19265) | -
guanylate kinase (GMPdATP) | dATP + GMP <=> dADP + GDP | cytosol | 2.7.4.8 | SL1344_RS19265 or WP_000046969.1 | -
adenylate kinase (dATP) | AMP + dATP <=> ADP + dADP | cytosol | - | 216597.6.537_17.peg | -
Nucleoside-Diphosphate Kinase (ATP:dADP) | ATP + dADP <=> ADP + dATP | cytosol | 2.7.4.6 | SL1344_RS12950 or WP_000963846.1 | -
ATP:AMP Phosphotransferase Ec:2.7.4.11 | ATP + dAMP(2-) <=> ADP + dADP | cytosol | 2.7.4.11 | WP_001220237.1 or SL1344_RS25005 or SL1344_RS02485 | -
GMP Reductase | GMP + 2 proton + Nicotinamide adenine dinucleotide phosphate - reduced => IMP + Nicotinamide adenine dinucleotide phosphate + Ammonium | cytosol | 1.7.1.7 | 216597.6.157.peg | -
Adenylosuccinate Synthase | L-aspartate + GTP + IMP => N6-(1,2-Dicarboxyethyl)-AMP + GDP + 2 proton + hydrogenphosphate | cytosol | 6.3.4.4 | 216597.6.4788.peg | -
IMP Dehydrogenase | Water + IMP + Nicotinamide adenine dinucleotide => proton + Nicotinamide adenine dinucleotide - reduced + Xanthosine 5-phosphate | cytosol | 1.1.1.205 | 216597.6.2745_19.peg | -
GMP Synthase | ATP + L-glutamine + Water + Xanthosine 5-phosphate => AMP + L-glutamate + GMP + 2 proton + Diphosphate | cytosol | 6.3.5.2 | 216597.6.2746_17.peg | -
5-Nucleotidase (GMP) | GMP + Water => Guanosine + hydrogenphosphate | cytosol | 3.1.3.5 | SL1344_RS02515 or SL1344_RS00170 or SL1344_RS21090 | -
Guanosine ribohydrolase | Guanosine + Water => Guanine + D-ribose | cytosol | 3.2.2.1 | SL1344_RS00260 | -
guanosine kinase | ATP + Guanosine => ADP + GMP + proton | cytosol | 2.7.1.73 | SL1344_RS02500 | -
Guanosine Aminohydrolase | Guanosine + Water + proton <=> Ammonium + xanthosine | cytosol | 3.5.4.15 | SL1344_RS10690 | -
Xanthosine hydrolase | Water + xanthosine => D-ribose + Xanthine | cytosol | 3.2.2.8 | SL1344_RS00260 | -
5-Nucleotidase (XMP) | Water + Xanthosine 5-phosphate => hydrogenphosphate + xanthosine | cytosol | 3.1.3.5 | SL1344_RS21090 or SL1344_RS00170 or SL1344_RS02515 | -
Ribonucleoside-Diphosphate Reductase (ADP) | ADP + Reduced thioredoxin => dADP + Water + Oxidized thioredoxin | cytosol | 1.17.4.1 | SL1344_RS11695 or (SL1344_RS14535 and SL1344_RS14545 and SL1344_RS14540) or SL1344_RS11690 | -
Ribonucleoside-Diphosphate Reductase (GDP) | GDP + Reduced thioredoxin => dGDP + Water + Oxidized thioredoxin | cytosol | 1.17.4.1 | SL1344_RS11695 or (SL1344_RS14540 and SL1344_RS14535 and SL1344_RS14545) or SL1344_RS11690 | -
Ribonucleoside-Diphosphate Reductase (UDP) | Reduced thioredoxin + UDP => dUDP + Water + Oxidized thioredoxin | cytosol | 1.17.4.1 | SL1344_RS11695 or (SL1344_RS14535 and SL1344_RS14545 and SL1344_RS14540) or SL1344_RS11690 | -
ribonucleoside-triphosphate reductase (ATP) | ATP + Reduced thioredoxin => dATP + Water + Oxidized thioredoxin | cytosol | 1.17.4.2 | SL1344_RS22840 | -
ribonucleoside-triphosphate reductase (GTP) | GTP + Reduced thioredoxin => dGTP + Water + Oxidized thioredoxin | cytosol | 1.17.4.2 | SL1344_RS22840 | -
Sulfate Adenylyltransferase | ATP + proton + sulfate => 5-adenylyl sulfate(2-) + Diphosphate | cytosol | 2.7.7.4 | 216597.6.3237_9.peg or 216597.6.3238_10.peg | -
Adenylyl-Sulfate Kinase | 5-adenylyl sulfate(2-) + ATP => ADP + proton + Phosphoadenosine phosphosulfate | cytosol | 2.7.1.25 | 216597.6.3236.peg | -
3, 5-Bisphosphate Nucleotidase (Paps) | Water + Phosphoadenosine phosphosulfate => 5-adenylyl sulfate(2-) + hydrogenphosphate | cytosol | 3.1.3.7 | WP_001241924.1 | -
Thymidine Kinase (ATP:Thymidine) | ATP + Thymidine => ADP + dTMP + proton | cytosol | 2.7.1.145, 2.7.1.21 | (WP_000068097.1 or SL1344_RS08740) or WP_001173663.1 | -
UMP Kinase | ATP + UMP <=> ADP + UDP | cytosol | 2.7.4.14, 2.7.4.22, 2.7.4.4 | (WP_001220237.1 or SL1344_RS25005 or SL1344_RS02485) or (SL1344_RS19265 or WP_000046969.1) | -
ITPcytidine 5-phosphotransferase | Cytidine + ITP(3-) => CMP + proton + IDP(3-) | cytosol | 2.7.4.14 | (WP_000125006.1 or SL1344_RS04765) or (SL1344_RS15400 or WP_000806780.1) | -
Nucleoside-Diphosphate Kinase (ATP:IDP) | ATP + IDP(3-) <=> ADP + ITP(3-) | cytosol | 2.7.4.6 | SL1344_RS12950 or WP_000963846.1 | -

Subsystem: Nucleotide interconversion